A KEGG organism pathway
Organism: Cutibacterium acnes KCOM 1861 (= ChDC B594) (Prokaryotes > Bacteria > Actinomycetota > Cutibacterium)
Projected from a reference pathway through KEGG orthologs, so not all of it need apply to this organism.

## Reaction sequence 1
1. L-Aspartate => 4-Phospho-L-aspartate. ATP + L-Aspartate <=> ADP + 4-Phospho-L-aspartate (R00480, EC 2.7.2.4). Catalysed by aspartate kinase: RN83_10980.
2. 4-Phospho-L-aspartate => L-Aspartate 4-semialdehyde. L-Aspartate 4-semialdehyde + Orthophosphate + NADP+ <=> 4-Phospho-L-aspartate + NADPH + H+ (R02291, EC 1.2.1.11). Catalysed by aspartate-semialdehyde dehydrogenase: RN83_02060.
3. L-Aspartate 4-semialdehyde => (2S,4S)-4-Hydroxy-2,3,4,5-tetrahydrodipicolinate. L-Aspartate 4-semialdehyde + Pyruvate <=> (2S,4S)-4-Hydroxy-2,3,4,5-tetrahydrodipicolinate + H2O (R10147, EC 4.3.3.7). Catalysed by 4-hydroxy-tetrahydrodipicolinate synthase: RN83_03730, RN83_10305.
4. (2S,4S)-4-Hydroxy-2,3,4,5-tetrahydrodipicolinate => 2,3,4,5-Tetrahydrodipicolinate. 2,3,4,5-Tetrahydrodipicolinate + NAD+ + H2O <=> (2S,4S)-4-Hydroxy-2,3,4,5-tetrahydrodipicolinate + NADH + H+ (R04198, EC 1.17.1.8). Catalysed by 4-hydroxy-tetrahydrodipicolinate reductase: RN83_07825. Alternatively: 2,3,4,5-Tetrahydrodipicolinate + NADP+ + H2O <=> (2S,4S)-4-Hydroxy-2,3,4,5-tetrahydrodipicolinate + NADPH + H+ (R04199, EC 1.17.1.8). Catalysed by 4-hydroxy-tetrahydrodipicolinate reductase: RN83_07825.
5. 2,3,4,5-Tetrahydrodipicolinate => N-Succinyl-2-L-amino-6-oxoheptanedioate. Succinyl-CoA + 2,3,4,5-Tetrahydrodipicolinate + H2O <=> CoA + N-Succinyl-2-L-amino-6-oxoheptanedioate (R04365, EC 2.3.1.117). Catalysed by 2,3,4,5-tetrahydropyridine-2,6-dicarboxylate N-succinyltransferase: RN83_03675.
6. N-Succinyl-2-L-amino-6-oxoheptanedioate => N-Succinyl-LL-2,6-diaminoheptanedioate. N-Succinyl-LL-2,6-diaminoheptanedioate + 2-Oxoglutarate <=> N-Succinyl-2-L-amino-6-oxoheptanedioate + L-Glutamate (R04475, EC 2.6.1.17). Catalysed by acetylornithine/N-succinyldiaminopimelate aminotransferase: argD (RN83_07155).
7. N-Succinyl-LL-2,6-diaminoheptanedioate => LL-2,6-Diaminoheptanedioate. N-Succinyl-LL-2,6-diaminoheptanedioate + H2O <=> Succinate + LL-2,6-Diaminoheptanedioate (R02734, EC 3.5.1.18). Catalysed by succinyl-diaminopimelate desuccinylase: RN83_03700.
8. LL-2,6-Diaminoheptanedioate <=> meso-2,6-Diaminoheptanedioate (R02735, EC 5.1.1.7). Catalysed by diaminopimelate epimerase: RN83_05460.
9. meso-2,6-Diaminoheptanedioate => L-Lysine. meso-2,6-Diaminoheptanedioate <=> L-Lysine + CO2 (R00451, EC 4.1.1.20). Catalysed by diaminopimelate decarboxylase: RN83_06670.

## Reaction sequence 2
1. 5-Phospho-alpha-D-ribose 1-diphosphate => 1-(5-Phospho-D-ribosyl)-ATP. 1-(5-Phospho-D-ribosyl)-ATP + Diphosphate <=> ATP + 5-Phospho-alpha-D-ribose 1-diphosphate (R01071, EC 2.4.2.17). Catalysed by ATP phosphoribosyltransferase: RN83_07535.
2. 1-(5-Phospho-D-ribosyl)-ATP => Phosphoribosyl-AMP. 1-(5-Phospho-D-ribosyl)-ATP + H2O <=> Phosphoribosyl-AMP + Diphosphate (R04035, EC 3.6.1.31). Catalysed by phosphoribosyl-ATP pyrophosphohydrolase: hisE (RN83_07540).
3. Phosphoribosyl-AMP => 5-(5-Phospho-D-ribosylaminoformimino)-1-(5-phosphoribosyl)-imidazole-4-carboxamide. Phosphoribosyl-AMP + H2O <=> 5-(5-Phospho-D-ribosylaminoformimino)-1-(5-phosphoribosyl)-imidazole-4-carboxamide (R04037, EC 3.5.4.19). Catalysed by phosphoribosyl-AMP cyclohydrolase: RN83_06000.
4. 5-(5-Phospho-D-ribosylaminoformimino)-1-(5-phosphoribosyl)-imidazole-4-carboxamide <=> N-(5'-Phospho-D-1'-ribulosylformimino)-5-amino-1-(5''-phospho-D-ribosyl)-4-imidazolecarboxamide (R04640, EC 5.3.1.16). Catalysed by phosphoribosyl isomerase A: RN83_06150.
5. N-(5'-Phospho-D-1'-ribulosylformimino)-5-amino-1-(5''-phospho-D-ribosyl)-4-imidazolecarboxamide => D-erythro-1-(Imidazol-4-yl)glycerol 3-phosphate. N-(5'-Phospho-D-1'-ribulosylformimino)-5-amino-1-(5''-phospho-D-ribosyl)-4-imidazolecarboxamide + L-Glutamine <=> D-erythro-1-(Imidazol-4-yl)glycerol 3-phosphate + 1-(5'-Phosphoribosyl)-5-amino-4-imidazolecarboxamide + L-Glutamate (R04558, EC 4.3.2.10). Catalysed by imidazole glycerol-phosphate synthase subunit HisF: RN83_07315; imidazole glycerol-phosphate synthase subunit HisH: RN83_06145.
6. D-erythro-1-(Imidazol-4-yl)glycerol 3-phosphate => 3-(Imidazol-4-yl)-2-oxopropyl phosphate. D-erythro-1-(Imidazol-4-yl)glycerol 3-phosphate <=> 3-(Imidazol-4-yl)-2-oxopropyl phosphate + H2O (R03457, EC 4.2.1.19). Catalysed by imidazoleglycerol-phosphate dehydratase: RN83_06140.
7. 3-(Imidazol-4-yl)-2-oxopropyl phosphate => L-Histidinol phosphate. L-Histidinol phosphate + 2-Oxoglutarate <=> 3-(Imidazol-4-yl)-2-oxopropyl phosphate + L-Glutamate (R03243, EC 2.6.1.9). Catalysed by histidinol-phosphate aminotransferase: RN83_00590, RN83_06135.
8. L-Histidinol phosphate => L-Histidinol. L-Histidinol phosphate + H2O <=> L-Histidinol + Orthophosphate (R03013, EC 3.1.3.15). Catalysed by histidinol-phosphatase: RN83_06740.
9. L-Histidinol => L-Histidinal. L-Histidinol + NAD+ <=> L-Histidinal + NADH + H+ (R03012, EC 1.1.1.23). Catalysed by histidinol dehydrogenase: RN83_06130.
10. L-Histidinal => L-Histidine. L-Histidinal + H2O + NAD+ <=> L-Histidine + NADH + H+ (R01163, EC 1.1.1.23). Catalysed by histidinol dehydrogenase: RN83_06130.

## Reaction sequence 3
1. Glycerone phosphate <=> D-Glyceraldehyde 3-phosphate. D-Glyceraldehyde 3-phosphate <=> Glycerone phosphate (R01015, EC 5.3.1.1). Catalysed by triosephosphate isomerase (TIM): RN83_04630.
2. D-Glyceraldehyde 3-phosphate <=> 3-Phospho-D-glyceroyl phosphate. D-Glyceraldehyde 3-phosphate + Orthophosphate + NAD+ <=> 3-Phospho-D-glyceroyl phosphate + NADH + H+ (R01061, EC 1.2.1.12). Catalysed by glyceraldehyde 3-phosphate dehydrogenase (phosphorylating): RN83_04620.
3. 3-Phospho-D-glyceroyl phosphate <=> 3-Phospho-D-glycerate. ATP + 3-Phospho-D-glycerate <=> ADP + 3-Phospho-D-glyceroyl phosphate (R01512, EC 2.7.2.3). Catalysed by phosphoglycerate kinase: pgk (RN83_04625).
4. 3-Phospho-D-glycerate <=> 2-Phospho-D-glycerate. 2-Phospho-D-glycerate <=> 3-Phospho-D-glycerate (R01518, EC 5.4.2.11). Catalysed by 2,3-bisphosphoglycerate-dependent phosphoglycerate mutase: gpmA (RN83_02295), RN83_04590; 2,3-bisphosphoglycerate-dependent phosphoglycerate mutase: RN83_02565.
5. 2-Phospho-D-glycerate <=> Phosphoenolpyruvate. 2-Phospho-D-glycerate <=> Phosphoenolpyruvate + H2O (R00658, EC 4.2.1.11). Catalysed by enolase 1/2/3: eno (RN83_03240).
6. Phosphoenolpyruvate => Pyruvate. ATP + Pyruvate <=> ADP + Phosphoenolpyruvate (R00200, EC 2.7.1.40). Catalysed by pyruvate kinase: RN83_04410.

## Reaction sequence 4
1. L-Aspartate => 4-Phospho-L-aspartate. Reaction R00480 (RN83_10980), as in step 1 of reaction sequence 1.
2. 4-Phospho-L-aspartate => L-Aspartate 4-semialdehyde. Reaction R02291 (RN83_02060), as in step 2 of reaction sequence 1.
3. L-Aspartate 4-semialdehyde => L-Homoserine. L-Homoserine + NAD+ <=> L-Aspartate 4-semialdehyde + NADH + H+ (R01773, EC 1.1.1.3). Catalysed by homoserine dehydrogenase: RN83_06665. Alternatively: L-Homoserine + NADP+ <=> L-Aspartate 4-semialdehyde + NADPH + H+ (R01775, EC 1.1.1.3). Catalysed by homoserine dehydrogenase: RN83_06665.
4. L-Homoserine => O-Phospho-L-homoserine. ATP + L-Homoserine <=> ADP + O-Phospho-L-homoserine (R01771, EC 2.7.1.39). Catalysed by homoserine kinase: RN83_06655.
5. O-Phospho-L-homoserine => L-Threonine. O-Phospho-L-homoserine + H2O <=> L-Threonine + Orthophosphate (R01466, EC 4.2.3.1). Catalysed by threonine synthase: RN83_06660.

## Reaction sequence 5
1. L-Glutamate => N-Acetyl-L-glutamate. Acetyl-CoA + L-Glutamate <=> CoA + N-Acetyl-L-glutamate (R00259, EC 2.3.1.1). Catalysed by glutamate N-acetyltransferase / amino-acid N-acetyltransferase: RN83_07165.
2. N-Acetyl-L-glutamate => N-Acetyl-L-glutamate 5-phosphate. ATP + N-Acetyl-L-glutamate <=> ADP + N-Acetyl-L-glutamate 5-phosphate (R02649, EC 2.7.2.8). Catalysed by acetylglutamate kinase: RN83_07160.
3. N-Acetyl-L-glutamate 5-phosphate => N-Acetyl-L-glutamate 5-semialdehyde. N-Acetyl-L-glutamate 5-semialdehyde + Orthophosphate + NADP+ <=> N-Acetyl-L-glutamate 5-phosphate + NADPH + H+ (R03443, EC 1.2.1.38). Catalysed by N-acetyl-gamma-glutamyl-phosphate reductase: RN83_07175.
4. N-Acetyl-L-glutamate 5-semialdehyde => N-Acetylornithine. N-Acetylornithine + 2-Oxoglutarate <=> N-Acetyl-L-glutamate 5-semialdehyde + L-Glutamate (R02283, EC 2.6.1.11). Catalysed by acetylornithine/N-succinyldiaminopimelate aminotransferase: argD.
5. N-Acetylornithine => L-Ornithine. N-Acetylornithine + L-Glutamate <=> L-Ornithine + N-Acetyl-L-glutamate (R02282, EC 2.3.1.35). Catalysed by glutamate N-acetyltransferase / amino-acid N-acetyltransferase: RN83_07165.

## Reaction sequence 6
1. D-Fructose 6-phosphate + D-Glyceraldehyde 3-phosphate <=> D-Erythrose 4-phosphate + D-Xylulose 5-phosphate (R01067, EC 2.2.1.1). Catalysed by transketolase: RN83_00210.
2. D-Erythrose 4-phosphate + D-Fructose 6-phosphate <=> Sedoheptulose 7-phosphate + D-Glyceraldehyde 3-phosphate. Sedoheptulose 7-phosphate + D-Glyceraldehyde 3-phosphate <=> D-Erythrose 4-phosphate + D-Fructose 6-phosphate (R08575, EC 2.2.1.2). Catalysed by transaldolase: RN83_02760.
3. Sedoheptulose 7-phosphate + D-Glyceraldehyde 3-phosphate <=> D-Ribose 5-phosphate + D-Xylulose 5-phosphate (R01641, EC 2.2.1.1). Catalysed by transketolase: RN83_00210.
4. D-Xylulose 5-phosphate <=> D-Ribulose 5-phosphate. D-Ribulose 5-phosphate <=> D-Xylulose 5-phosphate (R01529, EC 5.1.3.1). Catalysed by ribulose-phosphate 3-epimerase: RN83_06370.
5. D-Ribulose 5-phosphate <=> D-Ribose 5-phosphate. D-Ribose 5-phosphate <=> D-Ribulose 5-phosphate (R01056, EC 5.3.1.6). Catalysed by ribose 5-phosphate isomerase B: RN83_00240, RN83_08390.

## Reaction sequence 7
1. 3-Phospho-D-glycerate <=> 3-Phosphonooxypyruvate. 3-Phospho-D-glycerate + NAD+ <=> 3-Phosphonooxypyruvate + NADH + H+ (R01513, EC 1.1.1.95). Catalysed by D-3-phosphoglycerate dehydrogenase / 2-oxoglutarate reductase: RN83_00260, RN83_06745.
2. 3-Phosphonooxypyruvate <=> O-Phospho-L-serine. O-Phospho-L-serine + 2-Oxoglutarate <=> 3-Phosphonooxypyruvate + L-Glutamate (R04173, EC 2.6.1.52). Catalysed by phosphoserine aminotransferase: RN83_02915.
3. O-Phospho-L-serine => L-Serine. O-Phospho-L-serine + H2O <=> L-Serine + Orthophosphate (R00582, EC 3.1.3.3). Catalysed by phosphoserine phosphatase: RN83_10555.

## Reaction sequence 8
1. Oxaloacetate + Acetyl-CoA => Citrate. Citrate + CoA <=> Acetyl-CoA + H2O + Oxaloacetate (R00351, EC 2.3.3.1). Catalysed by citrate synthase: gltA (RN83_07565), RN83_11675.
2. Citrate => Isocitrate. Citrate <=> cis-Aconitate + H2O (R01325, EC 4.2.1.3). Catalysed by aconitate hydratase: acnA (RN83_05670). Then: Isocitrate <=> cis-Aconitate + H2O (R01900, EC 4.2.1.3). Catalysed by aconitate hydratase: acnA. Alternatively: Citrate <=> Isocitrate (R01324, EC 4.2.1.3). Catalysed by aconitate hydratase: acnA.
3. Isocitrate => 2-Oxoglutarate. Isocitrate + NADP+ <=> Oxalosuccinate + NADPH + H+ (R01899, EC 1.1.1.42). Catalysed by isocitrate dehydrogenase: RN83_09015. Then: Oxalosuccinate <=> 2-Oxoglutarate + CO2 (R00268, EC 1.1.1.42). Catalysed by isocitrate dehydrogenase: RN83_09015. Alternatively: Isocitrate + NADP+ <=> 2-Oxoglutarate + CO2 + NADPH + H+ (R00267, EC 1.1.1.42). Catalysed by isocitrate dehydrogenase: RN83_09015.

## Reaction sequence 9
1. L-Glutamate => L-Glutamyl 5-phosphate. ATP + L-Glutamate <=> ADP + L-Glutamyl 5-phosphate (R00239, EC 2.7.2.11). Catalysed by glutamate 5-kinase: RN83_04705.
2. L-Glutamyl 5-phosphate => L-Glutamate 5-semialdehyde. L-Glutamate 5-semialdehyde + Orthophosphate + NADP+ <=> L-Glutamyl 5-phosphate + NADPH + H+ (R03313, EC 1.2.1.41). Catalysed by glutamate-5-semialdehyde dehydrogenase: proA (RN83_04710).
3. L-Glutamate 5-semialdehyde => (S)-1-Pyrroline-5-carboxylate. L-Glutamate 5-semialdehyde <=> (S)-1-Pyrroline-5-carboxylate + H2O (R03314). Non-enzymatic.
4. (S)-1-Pyrroline-5-carboxylate => L-Proline. L-Proline + NADP+ <=> (S)-1-Pyrroline-5-carboxylate + NADPH + H+ (R01251, EC 1.5.1.2). Catalysed by pyrroline-5-carboxylate reductase: RN83_02065.

## Reaction sequence 10
1. Carbamoyl phosphate + L-Ornithine => L-Citrulline. Carbamoyl phosphate + L-Ornithine <=> Orthophosphate + L-Citrulline (R01398, EC 2.1.3.3). Catalysed by ornithine carbamoyltransferase: RN83_03480.
2. L-Citrulline + L-Aspartate => N-(L-Arginino)succinate. ATP + L-Citrulline + L-Aspartate <=> AMP + Diphosphate + N-(L-Arginino)succinate (R01954, EC 6.3.4.5). Catalysed by argininosuccinate synthase: RN83_11320.
3. N-(L-Arginino)succinate => L-Arginine + Fumarate. N-(L-Arginino)succinate <=> Fumarate + L-Arginine (R01086, EC 4.3.2.1). Catalysed by argininosuccinate lyase: RN83_07150.

## Reaction sequence 11
1. L-Serine => O-Acetyl-L-serine. L-Serine + Acetyl-CoA <=> O-Acetyl-L-serine + CoA (R00586, EC 2.3.1.30). Catalysed by serine O-acetyltransferase: RN83_09150.
2. O-Acetyl-L-serine + Hydrogen sulfide => L-Cysteine. O-Acetyl-L-serine + Hydrogen sulfide <=> L-Cysteine + Acetate (R00897, EC 2.5.1.47). Catalysed by cysteine synthase: RN83_05180.

## Reaction sequence 12 (genes listed for only part of it)
1. L-Aspartate => 4-Phospho-L-aspartate. Reaction R00480 (RN83_10980), as in step 1 of reaction sequence 1.
2. 4-Phospho-L-aspartate => L-Aspartate 4-semialdehyde. Reaction R02291 (RN83_02060), as in step 2 of reaction sequence 1.
3. L-Aspartate 4-semialdehyde => L-Homoserine. Reaction R01773 (RN83_06665), as in step 3 of reaction sequence 4. Alternatively: Reaction R01775 (RN83_06665), as in step 3 of reaction sequence 4.
4. L-Homoserine => O-Succinyl-L-homoserine. Succinyl-CoA + L-Homoserine <=> CoA + O-Succinyl-L-homoserine (R01777, EC 2.3.1.46). Catalysed by homoserine O-acetyltransferase/O-succinyltransferase: RN83_06475.
5. O-Succinyl-L-homoserine => L-Cystathionine. O-Succinyl-L-homoserine + L-Cysteine <=> L-Cystathionine + Succinate (R03260, EC 2.5.1.48). Catalysed by cystathionine gamma-synthase: RN83_02405.
6. From the product of step 3: L-Homoserine => O-Phospho-L-homoserine. Reaction R01771 (RN83_06655), as in step 4 of reaction sequence 4.
7. O-Phospho-L-homoserine => L-Cystathionine. Reaction R13363. No gene is listed for this step.
8. L-Cystathionine => L-Homocysteine. Reaction R01286. No gene is listed for this step.
9. L-Homocysteine => L-Methionine. Reaction R00946 or R04405. No gene is listed for this step.

## Reaction sequence 13 (genes listed for only part of it)
1. Pyruvate => (S)-2-Acetolactate. Reaction R00226. No gene is listed for this step.
2. (S)-2-Acetolactate <=> 3-Hydroxy-3-methyl-2-oxobutanoic acid (R05071, EC 1.1.1.86). Catalysed by ketol-acid reductoisomerase: RN83_07300.
3. 3-Hydroxy-3-methyl-2-oxobutanoic acid => (R)-2,3-Dihydroxy-3-methylbutanoate. (R)-2,3-Dihydroxy-3-methylbutanoate + NADP+ <=> 3-Hydroxy-3-methyl-2-oxobutanoic acid + NADPH + H+ (R04440, EC 1.1.1.86). Catalysed by ketol-acid reductoisomerase: RN83_07300.
- Alternative to steps 2-3: (S)-2-Acetolactate => (R)-2,3-Dihydroxy-3-methylbutanoate. (R)-2,3-Dihydroxy-3-methylbutanoate + NADP+ <=> (S)-2-Acetolactate + NADPH + H+ (R04439, EC 1.1.1.86). Catalysed by ketol-acid reductoisomerase: RN83_07300.
4. (R)-2,3-Dihydroxy-3-methylbutanoate => 3-Methyl-2-oxobutanoic acid. Reaction R04441. No gene is listed for this step.
5. 3-Methyl-2-oxobutanoic acid <=> L-Valine. L-Valine + 2-Oxoglutarate <=> 3-Methyl-2-oxobutanoic acid + L-Glutamate (R01214, EC 2.6.1.42). Catalysed by branched-chain amino acid aminotransferase: RN83_07285.
6. New starting compound: 2-Oxobutanoate => (S)-2-Aceto-2-hydroxybutanoate. Reaction R08648. No gene is listed for this step.
7. (S)-2-Aceto-2-hydroxybutanoate <=> (R)-3-Hydroxy-3-methyl-2-oxopentanoate (R05069, EC 1.1.1.86). Catalysed by ketol-acid reductoisomerase: RN83_07300.
8. (R)-3-Hydroxy-3-methyl-2-oxopentanoate => (R)-2,3-Dihydroxy-3-methylpentanoate. (R)-2,3-Dihydroxy-3-methylpentanoate + NADP+ <=> (R)-3-Hydroxy-3-methyl-2-oxopentanoate + NADPH + H+ (R05068, EC 1.1.1.86). Catalysed by ketol-acid reductoisomerase: RN83_07300.
9. (R)-2,3-Dihydroxy-3-methylpentanoate => (S)-3-Methyl-2-oxopentanoic acid. Reaction R05070. No gene is listed for this step.
10. (S)-3-Methyl-2-oxopentanoic acid <=> L-Isoleucine. L-Isoleucine + 2-Oxoglutarate <=> (S)-3-Methyl-2-oxopentanoic acid + L-Glutamate (R02199, EC 2.6.1.42). Catalysed by branched-chain amino acid aminotransferase: RN83_07285.

## Reaction sequence 14 (genes listed for only part of it)
1. Phosphoenolpyruvate + D-Erythrose 4-phosphate => 2-Dehydro-3-deoxy-D-arabino-heptonate 7-phosphate. Phosphoenolpyruvate + D-Erythrose 4-phosphate + H2O <=> 2-Dehydro-3-deoxy-D-arabino-heptonate 7-phosphate + Orthophosphate (R01826, EC 2.5.1.54). Catalysed by 3-deoxy-7-phosphoheptulonate synthase: RN83_04190.
2. 2-Dehydro-3-deoxy-D-arabino-heptonate 7-phosphate => 3-Dehydroquinate. 2-Dehydro-3-deoxy-D-arabino-heptonate 7-phosphate <=> 3-Dehydroquinate + Orthophosphate (R03083, EC 4.2.3.4). Catalysed by 3-dehydroquinate synthase: RN83_06290.
3. 3-Dehydroquinate => 3-Dehydroshikimate. 3-Dehydroquinate <=> 3-Dehydroshikimate + H2O (R03084, EC 4.2.1.10). Catalysed by 3-dehydroquinate dehydratase II: RN83_08760.
4. 3-Dehydroshikimate => Shikimate. Reaction R02413. No gene is listed for this step.
5. Shikimate => Shikimate 3-phosphate. ATP + Shikimate <=> ADP + Shikimate 3-phosphate (R02412, EC 2.7.1.71). Catalysed by shikimate kinase: RN83_06285.
6. Shikimate 3-phosphate => 5-O-(1-Carboxyvinyl)-3-phosphoshikimate. Phosphoenolpyruvate + Shikimate 3-phosphate <=> Orthophosphate + 5-O-(1-Carboxyvinyl)-3-phosphoshikimate (R03460, EC 2.5.1.19). Catalysed by 3-phosphoshikimate 1-carboxyvinyltransferase: RN83_06725.
7. 5-O-(1-Carboxyvinyl)-3-phosphoshikimate => Chorismate. 5-O-(1-Carboxyvinyl)-3-phosphoshikimate <=> Chorismate + Orthophosphate (R01714, EC 4.2.3.5). Catalysed by chorismate synthase: RN83_06280.

## Reaction sequence 15 (genes listed for only part of it)
1. Chorismate => Anthranilate. Reaction R00985 or R00986. No gene is listed for this step.
2. Anthranilate => N-(5-Phospho-D-ribosyl)anthranilate. Reaction R01073. No gene is listed for this step.
3. N-(5-Phospho-D-ribosyl)anthranilate <=> 1-(2-Carboxyphenylamino)-1-deoxy-D-ribulose 5-phosphate (R03509, EC 5.3.1.24). Catalysed by phosphoribosyl isomerase A: RN83_06150.
4. 1-(2-Carboxyphenylamino)-1-deoxy-D-ribulose 5-phosphate => Indoleglycerol phosphate. 1-(2-Carboxyphenylamino)-1-deoxy-D-ribulose 5-phosphate <=> Indoleglycerol phosphate + CO2 + H2O (R03508, EC 4.1.1.48). Catalysed by indole-3-glycerol phosphate synthase: RN83_06020.
5. Indoleglycerol phosphate => L-Tryptophan. L-Serine + Indoleglycerol phosphate <=> L-Tryptophan + D-Glyceraldehyde 3-phosphate + H2O (R02722, EC 4.2.1.20). Catalysed by tryptophan synthase alpha chain: RN83_06030; tryptophan synthase beta chain: RN83_06025.

## Reaction sequence 16
1. Chorismate <=> Prephenate (R01715, EC 5.4.99.5). Catalysed by chorismate mutase: RN83_09155.
2. Prephenate => 3-(4-Hydroxyphenyl)pyruvate. Prephenate + NAD+ <=> 3-(4-Hydroxyphenyl)pyruvate + CO2 + NADH + H+ (R01728, EC 1.3.1.12). Catalysed by prephenate dehydrogenase: RN83_06420.
3. 3-(4-Hydroxyphenyl)pyruvate => L-Tyrosine. L-Tyrosine + 2-Oxoglutarate <=> 3-(4-Hydroxyphenyl)pyruvate + L-Glutamate (R00734, EC 2.6.1.9). Catalysed by histidinol-phosphate aminotransferase: RN83_00590, RN83_06135.

## Reaction sequence 17 (genes listed for only part of it)
1. L-Methionine => S-Adenosyl-L-methionine. Orthophosphate + Diphosphate + S-Adenosyl-L-methionine <=> ATP + L-Methionine + H2O (R00177, EC 2.5.1.6). Catalysed by S-adenosylmethionine synthetase: RN83_06340.
2. S-Adenosyl-L-methionine => S-Adenosyl-L-homocysteine. Reaction R10404. No gene is listed for this step.
3. S-Adenosyl-L-homocysteine => S-Ribosyl-L-homocysteine. S-Adenosyl-L-homocysteine + H2O <=> S-Ribosyl-L-homocysteine + Adenine (R00194, EC 3.2.2.9). Catalysed by adenosylhomocysteine nucleosidase: RN83_05840.
4. S-Ribosyl-L-homocysteine => L-Homocysteine. S-Ribosyl-L-homocysteine <=> (S)-4,5-Dihydroxypentane-2,3-dione + L-Homocysteine (R01291, EC 4.4.1.21). Catalysed by S-ribosylhomocysteine lyase: RN83_02740.
5. L-Homocysteine => L-Cystathionine. Reaction R10305. No gene is listed for this step.
6. L-Cystathionine => L-Cysteine. Reaction R01001. No gene is listed for this step.

## Reaction sequence 18 (genes listed for only part of it)
1. D-Ribulose 5-phosphate + Formaldehyde <=> D-arabino-Hex-3-ulose 6-phosphate. Reaction R05338. No gene is listed for this step.
2. D-arabino-Hex-3-ulose 6-phosphate <=> D-Fructose 6-phosphate. Reaction R05339. No gene is listed for this step.
3. D-Fructose 6-phosphate <=> D-Fructose 1,6-bisphosphate. ATP + D-Fructose 6-phosphate <=> ADP + D-Fructose 1,6-bisphosphate (R00756, EC 2.7.1.11). Catalysed by 6-phosphofructokinase 1: RN83_11635; 6-phosphofructokinase 2: RN83_01170; ATP-dependent phosphofructokinase / diphosphate-dependent phosphofructokinase: RN83_00880.
4. D-Fructose 1,6-bisphosphate <=> D-Glyceraldehyde 3-phosphate. D-Fructose 1,6-bisphosphate <=> Glycerone phosphate + D-Glyceraldehyde 3-phosphate (R01068, EC 4.1.2.13). Catalysed by fructose-bisphosphate aldolase, class I: RN83_10430; fructose-bisphosphate aldolase, class II: RN83_10370.

## Further reactions
- (R)-2-Methylmalate => 2-Methylmaleate. (R)-2-Methylmalate <=> 2-Methylmaleate + H2O (R03896, EC 4.2.1.35). Catalysed by 3-isopropylmalate/(R)-2-methylmalate dehydratase small subunit: RN83_07240.
- 2-Methylmaleate => D-erythro-3-Methylmalate. 2-Methylmaleate + H2O <=> D-erythro-3-Methylmalate (R03898, EC 4.2.1.35). Catalysed by 3-isopropylmalate/(R)-2-methylmalate dehydratase small subunit: RN83_07240.
- Phenylpyruvate => L-Phenylalanine. L-Phenylalanine + 2-Oxoglutarate <=> Phenylpyruvate + L-Glutamate (R00694, EC 2.6.1.9). Catalysed by histidinol-phosphate aminotransferase: RN83_00590, RN83_06135.
- D-Ribose 5-phosphate => 5-Phospho-alpha-D-ribose 1-diphosphate. ATP + D-Ribose 5-phosphate <=> AMP + 5-Phospho-alpha-D-ribose 1-diphosphate (R01049, EC 2.7.6.1). Catalysed by ribose-phosphate pyrophosphokinase: RN83_03185.
- 3-Methyl-2-oxobutanoic acid => alpha-Isopropylmalate. alpha-Isopropylmalate + CoA <=> Acetyl-CoA + 3-Methyl-2-oxobutanoic acid + H2O (R01213, EC 2.3.3.13). Catalysed by 2-isopropylmalate synthase: RN83_05060.
- alpha-Isopropylmalate => (2R,3S)-3-Isopropylmalate. (2R,3S)-3-Isopropylmalate <=> alpha-Isopropylmalate (R10170, EC 4.2.1.33). Catalysed by 3-isopropylmalate/(R)-2-methylmalate dehydratase small subunit: RN83_07240.
- L-Glutamate => L-Glutamine. ATP + L-Glutamate + Ammonia <=> ADP + Orthophosphate + L-Glutamine (R00253, EC 6.3.1.2). Catalysed by glutamine synthetase: RN83_03855, RN83_03890.
- L-Glutamine => L-Glutamate. 2 L-Glutamate + NADP+ <=> L-Glutamine + 2-Oxoglutarate + NADPH + H+ (R00114, EC 1.4.1.13). Catalysed by glutamate synthase (NADPH) large chain: RN83_06040; glutamate synthase (NADPH) small chain: gltD (RN83_06045).
- Glycine <=> L-Serine. 5,10-Methylenetetrahydrofolate + Glycine + H2O <=> Tetrahydrofolate + L-Serine (R00945, EC 2.1.2.1). Catalysed by glycine hydroxymethyltransferase: RN83_02320.
- L-Serine => Pyruvate. L-Serine <=> Pyruvate + Ammonia (R00220, EC 4.3.1.17). Catalysed by L-serine dehydratase: RN83_02465.
- (S)-1-Pyrroline-5-carboxylate => L-Proline. L-Proline + NAD+ <=> (S)-1-Pyrroline-5-carboxylate + NADH + H+ (R01248, EC 1.5.1.2). Catalysed by pyrroline-5-carboxylate reductase: RN83_02065.
- O-Phospho-L-serine => L-Cysteine. O-Phospho-L-serine + Hydrogen sulfide <=> L-Cysteine + Orthophosphate (R07274, EC 2.5.1.47). Catalysed by cysteine synthase: RN83_05180.
- L-Histidinol => L-Histidine. L-Histidinol + 2 NAD+ + H2O <=> L-Histidine + 2 NADH + 2 H+ (R01158, EC 1.1.1.23). Catalysed by histidinol dehydrogenase: RN83_06130.
- L-Leucine <=> 4-Methyl-2-oxopentanoate. L-Leucine + 2-Oxoglutarate <=> 4-Methyl-2-oxopentanoate + L-Glutamate (R01090, EC 2.6.1.42). Catalysed by branched-chain amino acid aminotransferase: RN83_07285.

This pathway is Biosynthesis of amino acids - Cutibacterium acnes KCOM 1861 (= ChDC B594).
KEGG pathway cacn01230
Class: Pathway map

This map presents a modular architecture of the biosynthesis pathways of twenty amino acids, which may be viewed as consisting of the core part and its extensions. The core part is the KEGG module for conversion of three-carbon compounds from glyceraldehyde-3P to pyruvate, together with the pathways around serine and glycine. This KEGG module is the most conserved one in the KEGG MODULE database and is found in almost all the completely sequenced genomes. The extensions are the pathways containing the reaction modules RM001, RM033, RM032, and RM002 for biosynthesis of branched-chain amino acids (left) and basic amino acids (bottom), and the pathways for biosynthesis of histidine and aromatic amino acids (top right). It is interesting to note that the so-called essential amino acids that cannot be synthesized in human and other organisms generally appear in these extensions. Furthermore, the bottom extension of basic amino acids appears to be most divergent containing multiple pathways for lysine biosynthesis and multiple gene sets for arginine biosynthesis.

## Modules complete in this genome
- Serine biosynthesis, glycerate-3P => serine (M00020)
- Cysteine biosynthesis, serine => cysteine (M00021)
- Histidine biosynthesis, PRPP => histidine (M00026)
- Ornithine biosynthesis, glutamate => ornithine (M00028)
- Citrate cycle, first carbon oxidation, oxaloacetate => 2-oxoglutarate (M00010)
- Glycolysis, core module involving three-carbon compounds (M00002)
- PRPP biosynthesis, ribose-5P => PRPP (M00005)
- Pentose phosphate pathway, non-oxidative phase, fructose-6P => ribose-5P (M00007)
- Proline biosynthesis, glutamate => proline (M00015)
- Lysine biosynthesis, succinyl-DAP pathway, aspartate => lysine (M00016)
- Threonine biosynthesis, aspartate => homoserine => threonine (M00018)
- Arginine biosynthesis, ornithine => arginine (M00844)
